Peptidoglycan biosynthesis in Lacticaseibacillus paracasei subsp. paracasei Lpp17
Subsystem of Lactobacillus paracasei subsp. paracasei Lpp17 (Tjmoutinho/Lactobacillus), a genome-scale metabolic model of Lacticaseibacillus paracasei subsp. paracasei Lpp17. It holds 7 reactions and 5 genes.
The model file names no subsystems; reactions are grouped by the subsystem or pathway that their identifiers have in BiGG, VMH, KEGG or MetaCyc, so a group may be only a fragment of its pathway.

1. UDP-N-acetylmuramoyl-L-alanyl-D-glutamate:L-lysine gamma-ligase (ADP-forming) (rxn02009_c), EC 6.3.2.7
   ATP + L-Lysine + UDP-N-acetylmuramoyl-L-alanyl-D-glutamate <-> ADP + Phosphate + H+ + UDP-N-acetylmuramoyl-L-alanyl-D-glutamyl-L-lysine  (cytosol)
   Genes: 1256220_._3_._peg_._1204

2. Undecaprenyl-diphosphate phosphohydrolase (rxn03901_c), EC 3.6.1.27
   H2O + Bactoprenyl diphosphate -> Phosphate + 2 H+ + Undecaprenylphosphate  (cytosol)
   Genes: 1256220_._3_._peg_._1671

3. UDPMurAc(oyl-L-Ala-D-gamma-Glu-L-Lys-D-Ala-D-Ala):undecaprenyl-phosphate phospho-N-acetylmuramoyl-pentapeptide-transferase (rxn03903_c), EC 2.7.8.13
   Undecaprenylphosphate + UDPMurAc(oyl-L-Ala-D-gamma-Glu-L-Lys-D-Ala-D-Ala) <-> UMP + MurAc(oyl-L-Ala-D-gamma-Glu-L-Lys-D-Ala-D-Ala)-diphospho- undecaprenol  (cytosol)
   Genes: 1256220_._3_._peg_._749

4. UDP-N-acetylmuramoyl-L-alanyl-gamma-D-glutamyl-meso-2,6-diaminopimeloyl-D-alanyl-D-alanine:undecaprenyl-phosphate phospho-N-acetylmuramoyl-pentapeptide-transferase (rxn03904_c), EC 2.7.8.13
   Undecaprenylphosphate + UDP-N-acetylmuramoyl-L-alanyl-D-glutamyl-6-carboxy-L-lysyl-D-alanyl- D-alanine <-> UMP + Undecaprenyl-diphospho-N-acetylmuramoyl-L-alanyl-D-glutamyl-meso-2-6-diaminopimeloyl-D-alanyl-D-alanine  (cytosol)
   Genes: 1256220_._3_._peg_._749

5. UDP-N-acetyl-D-glucosamine:undecaprenyl-diphospho-N-acetylmuramoyl-L-alanyl-gamma-D-glutamyl-meso-2,6-diaminopimeloyl-D-alanyl-D-alanine 4-beta-N-acetylglucosaminlytransferase (rxn03408_c), EC 2.4.1.227
   UDP-N-acetylglucosamine + Undecaprenyl-diphospho-N-acetylmuramoyl-L-alanyl-D-glutamyl-meso-2-6-diaminopimeloyl-D-alanyl-D-alanine <-> UDP + Undecaprenyl-diphospho-N-acetylmuramoyl--N-acetylglucosamine-L-ala-D-glu-meso-2-6-diaminopimeloyl-D-ala-D-ala  (cytosol)
   Genes: 1256220_._3_._peg_._751

6. UDP-N-acetyl-D-glucosamine:N-acetyl-alpha-D-muramyl(oyl-L-Ala-gamma-D-Glu-L-Lys-D-Ala-D-Ala)-diphosphoundecaprenol 4-beta-N-acetylglucosaminlytransferase (rxn03933_c), EC 2.4.1.227
   UDP-N-acetylglucosamine + MurAc(oyl-L-Ala-D-gamma-Glu-L-Lys-D-Ala-D-Ala)-diphospho- undecaprenol <-> UDP + Undecaprenyl-diphospho-N-acetylmuramoyl-(N-acetylglucosamine)-L-alanyl-gamma-D-glutamyl-L-lysyl-D-alanyl-D-alanine  (cytosol)
   Genes: 1256220_._3_._peg_._751

7. Undecaprenyl-diphospho-N-acetylmuramoyl-(N-acetylglucosamine)-L-alanyl-gamma-D-glutamyl-L-lysyl-D-alanyl-D-alanine:ammonia ligase (ADP-forming) (rxn03407_c), EC 6.3.5.-
   ATP + NH3 + Undecaprenyl-diphospho-N-acetylmuramoyl-(N-acetylglucosamine)-L-alanyl-gamma-D-glutamyl-L-lysyl-D-alanyl-D-alanine -> ADP + Phosphate + H+ + Undecaprenyl-diphospho-N-acetylmuramoyl-(N-acetylglucosamine)-L-alanyl-D-isoglutaminyl-L-lysyl-D-alanyl-D-alanine  (cytosol)
   Genes: 1256220_._3_._peg_._1020